# Metabolic pathways - Theobroma cacao (cacao) (part 10 of 14)
KEGG pathway tcc01100
Organism: Theobroma cacao (cacao) (Eukaryotes > Plants > Eudicots > Mallow family)
Derived from the reference map by orthology, which does not show that the pathway is active here.

Further reactions
- 4-Coumaryl alcohol <=> p-Hydroxyphenyl lignin (R04007, EC 1.11.1.7). Catalysed by peroxidase: 108660418, 108661676, 108663485, 108663501, 18587397, 18587400, 18587406, 18587622, 18587674, 18588760, 18589326, 18589661, 18589666, 18589667, 18589668, RHS18 (18590293), 18591067, 18591452, PER64 (18591603), 18592526, 18594731, 18595928, PRXR1 (18597147), 18597922, 18599128, 18599776, 18600622, 18600699, 18601033, 18601034, 18602223, 18602261, 18602262, 18602263, 18602422, 18603497, 18603662, 18603684, 18603838, 18605468, 18605873, 18606092, 18607361, 18607886, 18608315, 18608316, 18608317, 18608318, 18608319, 18608320, 18608323, 18609365, 18609921, 18609925, 18609926, 18609928, 18610075, 18610076, 18610125, 18610717, 18610851, 18611081, 18611259, 18611523, 18612010, 18612072, 18613454; peroxiredoxin 6: PER1 (18603742).
- 5-O-Caffeoylshikimic acid <=> Caffeate. 5-O-Caffeoylshikimic acid + H2O <=> Caffeate + Shikimate (R10701, EC 3.1.1.-). Catalysed by caffeoylshikimate esterase: 18586259, LYSOPL2 (18595801), 18602052, 18609234, 18613566.
- Coniferyl alcohol <=> Guaiacyl lignin (R02596, EC 1.11.1.7). Catalysed by peroxidase: 108660418, 108661676, 108663485, 108663501, 18587397, 18587400, 18587406, 18587622, 18587674, 18588760, 18589326, 18589661, 18589666, 18589667, 18589668, RHS18, 18591067, 18591452, PER64, 18592526, 18594731, 18595928, PRXR1, 18597922, 18599128, 18599776, 18600622, 18600699, 18601033, 18601034, 18602223, 18602261, 18602262, 18602263, 18602422, 18603497, 18603662, 18603684, 18603838, 18605468, 18605873, 18606092, 18607361, 18607886, 18608315, 18608316, 18608317, 18608318, 18608319, 18608320, 18608323, 18609365, 18609921, 18609925, 18609926, 18609928, 18610075, 18610076, 18610125, 18610717, 18610851, 18611081, 18611259, 18611523, 18612010, 18612072, 18613454; peroxiredoxin 6: PER1.
- Sinapyl alcohol <=> Syringyl lignin (R03919, EC 1.11.1.7). Catalysed by peroxidase: 108660418, 108661676, 108663485, 108663501, 18587397, 18587400, 18587406, 18587622, 18587674, 18588760, 18589326, 18589661, 18589666, 18589667, 18589668, RHS18, 18591067, 18591452, PER64, 18592526, 18594731, 18595928, PRXR1, 18597922, 18599128, 18599776, 18600622, 18600699, 18601033, 18601034, 18602223, 18602261, 18602262, 18602263, 18602422, 18603497, 18603662, 18603684, 18603838, 18605468, 18605873, 18606092, 18607361, 18607886, 18608315, 18608316, 18608317, 18608318, 18608319, 18608320, 18608323, 18609365, 18609921, 18609925, 18609926, 18609928, 18610075, 18610076, 18610125, 18610717, 18610851, 18611081, 18611259, 18611523, 18612010, 18612072, 18613454; peroxiredoxin 6: PER1.
- 2,3-Bisphospho-D-glycerate <=> 2-Phospho-D-glycerate. 2,3-Bisphospho-D-glycerate + H2O <=> 2-Phospho-D-glycerate + Orthophosphate (R09532, EC 3.1.3.80). Catalysed by multiple inositol-polyphosphate phosphatase / 2,3-bisphosphoglycerate 3-phosphatase: LOC18585803 (18585803).
- D-Fructose 6-phosphate <=> D-Fructose 1,6-bisphosphate. Diphosphate + D-Fructose 6-phosphate <=> Orthophosphate + D-Fructose 1,6-bisphosphate (R00764, EC 2.7.1.90). Catalysed by diphosphate-dependent phosphofructokinase: 18592071, 18597231, 18612342.
- D-Ribulose 5-phosphate <=> D-Ribulose. ATP + D-Ribulose <=> ADP + D-Ribulose 5-phosphate (R01526, EC 2.7.1.47). Catalysed by D-ribulokinase: 18589218; D-ribulokinase: XK-1 (18607708).
- GTP <=> GMP. GTP + H2O <=> GMP + Diphosphate (R00426, EC 3.6.1.9). Catalysed by ectonucleotide pyrophosphatase/phosphodiesterase family member 1/3: LOC18588408.
- GMP <=> GDP. GDP + H2O <=> GMP + Orthophosphate (R00328, EC 3.6.1.5). Catalysed by apyrase: 18610398; apyrase: 18599959.
- GDP <=> GTP. GTP + H2O <=> GDP + Orthophosphate (R00335, EC 3.6.1.5). Catalysed by apyrase: 18610398; apyrase: 18599959.
- GTP <=> Guanosine 3'-diphosphate 5'-triphosphate. ATP + GTP <=> AMP + Guanosine 3'-diphosphate 5'-triphosphate (R00429, EC 2.7.6.5). Catalysed by GTP pyrophosphokinase: RSH3 (18596228), CRSH (18603773), RSH1 (18613606).
- Guanosine 3'-diphosphate 5'-triphosphate <=> Guanosine 3',5'-bis(diphosphate). Guanosine 3'-diphosphate 5'-triphosphate + H2O <=> Guanosine 3',5'-bis(diphosphate) + Orthophosphate (R03409, EC 3.6.1.11). Catalysed by exopolyphosphatase: 18595185.
- GDP <=> GTP. GTP + Pyruvate <=> GDP + Phosphoenolpyruvate (R00430, EC 2.7.1.40). Catalysed by pyruvate kinase: LOC18586612, LOC18589131, LOC18598132, LOC18598784, LOC18599910, PKP-ALPHA, LOC18605678, LOC18605731, PKP3, LOC18608124, LOC18608419, LOC18613252.
- GTP <=> 3',5'-Cyclic GMP. GTP <=> 3',5'-Cyclic GMP + Diphosphate (R00434, EC 4.6.1.2). Catalysed by phytosulfokine receptor 1: PSKR1 (18610062); leucine-rich repeat receptor-like protein kinase PEPR: 18595189, 18605845; guanylate cyclase: 18585981.
- Guanine <=> GMP. GMP + Diphosphate <=> Guanine + 5-Phospho-alpha-D-ribose 1-diphosphate (R01229, EC 2.4.2.8). Catalysed by hypoxanthine phosphoribosyltransferase: HGPT (18592742).
- Guanosine <=> Xanthosine. Guanosine + H2O <=> Xanthosine + Ammonia (R02145, EC 3.5.4.15). Catalysed by guanosine deaminase: 18600248.
- Xanthine <=> Xanthosine 5'-phosphate. Xanthosine 5'-phosphate + Diphosphate <=> Xanthine + 5-Phospho-alpha-D-ribose 1-diphosphate (R02142, EC 2.4.2.8). Catalysed by hypoxanthine phosphoribosyltransferase: HGPT.
- Xanthosine 5'-phosphate <=> Xanthosine. Xanthosine 5'-phosphate + H2O <=> Xanthosine + Orthophosphate (R02719, EC 3.1.3.5). Catalysed by 5'/3'-nucleotidase: 18588375, 18596155, 18602978, 18602979.
- 1,7-Dimethylxanthine <=> 1,7-Dimethyluric acid. 1,7-Dimethylxanthine + Oxygen + H2O <=> 1,7-Dimethyluric acid + Hydrogen peroxide (R07977, EC 1.17.3.2). Catalysed by xanthine dehydrogenase/oxidase: 18589817.
- 7-Methylxanthine <=> Theobromine. S-Adenosyl-L-methionine + 7-Methylxanthine <=> S-Adenosyl-L-homocysteine + Theobromine (R07919, EC 2.1.1.160). Catalysed by caffeine synthase: 108663908, BCS1 (18585922), 18585928.
- Theobromine <=> Caffeine. S-Adenosyl-L-methionine + Theobromine <=> S-Adenosyl-L-homocysteine + Caffeine (R07920, EC 2.1.1.160). Catalysed by caffeine synthase: 108663908, BCS1, 18585928.
- dGTP <=> dGMP. dGTP + H2O <=> dGMP + Diphosphate (R01855, EC 3.6.1.-). Catalysed by XTP/dITP diphosphohydrolase: 18602796.
- Deoxyguanosine <=> dGMP. dGMP + H2O <=> Deoxyguanosine + Orthophosphate (R01968, EC 3.1.3.5, 3.1.3.89). Catalysed by 5'/3'-nucleotidase: 18588375, 18596155, 18602978, 18602979; 5'-deoxynucleotidase: 18589064, 18610578.
- Dihydrofolate <=> Folate. Dihydrofolate + NAD+ <=> Folate + NADH + H+ (R02235, EC 1.5.1.3). Catalysed by dihydrofolate reductase / thymidylate synthase: 18591434, 18607742.
- Folate <=> Tetrahydrofolate. Tetrahydrofolate + 2 NAD+ <=> Folate + 2 NADH + 2 H+ (R00937, EC 1.5.1.3). Catalysed by dihydrofolate reductase / thymidylate synthase: 18591434, 18607742.
- Tetrahydrofolate <=> 10-Formyltetrahydrofolate. 10-Formyltetrahydrofolate + H2O <=> Formate + Tetrahydrofolate (R00944, EC 3.5.1.10). Catalysed by formyltetrahydrofolate deformylase: LOC18606239 (18606239).
- Folinic acid <=> 5,10-Methenyltetrahydrofolate. ATP + Folinic acid + H+ <=> ADP + Orthophosphate + 5,10-Methenyltetrahydrofolate (R02301, EC 6.3.3.2). Catalysed by 5-formyltetrahydrofolate cyclo-ligase: 5-FCL (18507047), COG0212 (18592654), 18609324.
- Tetrahydrofolate <=> 10-Formyltetrahydrofolate. L-Methionyl-tRNA + 10-Formyltetrahydrofolate <=> Tetrahydrofolate + N-Formylmethionyl-tRNA (R03940, EC 2.1.2.9). Catalysed by methionyl-tRNA formyltransferase: PDE194 (18601938).
- Tetrahydrofolate <=> 5,10-Methenyltetrahydrofolate. 5'-Phosphoribosylglycinamide + 5,10-Methenyltetrahydrofolate + H2O <=> 5'-Phosphoribosyl-N-formylglycinamide + Tetrahydrofolate (R04326, EC 2.1.2.2). Catalysed by phosphoribosylglycinamide formyltransferase: 18597261.
- Folate <=> Tetrahydrofolate. Tetrahydrofolate + 2 NADP+ <=> Folate + 2 NADPH + 2 H+ (R00940, EC 1.5.1.3). Catalysed by dihydrofolate reductase / thymidylate synthase: 18591434, 18607742.
- Dihydrofolate <=> Folate. Dihydrofolate + NADP+ <=> Folate + NADPH + H+ (R02236, EC 1.5.1.3). Catalysed by dihydrofolate reductase / thymidylate synthase: 18591434, 18607742.
- Methanethiol <=> Hydrogen sulfide. Methanethiol + Oxygen + H2O <=> Hydrogen sulfide + Formaldehyde + Hydrogen peroxide (R01851, EC 1.8.3.4). Catalysed by methanethiol oxidase: SBP2 (18602629).
- Thiosulfate <=> Sulfite. Thiosulfate + Cyanide ion <=> Sulfite + Thiocyanate (R01931, EC 2.8.1.1). Catalysed by thiosulfate/3-mercaptopyruvate sulfurtransferase: 18594871.
- Sulfate <=> Adenylyl sulfate. ADP + Sulfate <=> Orthophosphate + Adenylyl sulfate (R00530, EC 2.7.7.5). Catalysed by sulfate adenylyltransferase (ADP) / adenylylsulfatase: HINT4 (18606267).
- ADP <=> AMP. ADP + H2O <=> AMP + Orthophosphate (R00122, EC 3.6.1.5). Catalysed by apyrase: 18610398; apyrase: 18599959.
- AMP <=> Adenosine. ATP + Adenosine <=> ADP + AMP (R00185, EC 2.7.1.20). Catalysed by adenosine kinase: 18586420, ADK2 (18597977).
- AMP <=> Adenine. AMP + Diphosphate <=> Adenine + 5-Phospho-alpha-D-ribose 1-diphosphate (R00190, EC 2.4.2.7). Catalysed by adenine phosphoribosyltransferase: 18587775, 18591993, 18595306, APT3 (18606301).
- ATP <=> AMP. ATP + H2O <=> AMP + Diphosphate (R00087, EC 3.6.1.9). Catalysed by ectonucleotide pyrophosphatase/phosphodiesterase family member 1/3: LOC18588408.
- dATP <=> dADP. dATP + Pyruvate <=> dADP + Phosphoenolpyruvate (R01138, EC 2.7.1.40). Catalysed by pyruvate kinase: LOC18586612, LOC18589131, LOC18598132, LOC18598784, LOC18599910, PKP-ALPHA, LOC18605678, LOC18605731, PKP3, LOC18608124, LOC18608419, LOC18613252.
- dADP <=> dAMP. ATP + dAMP <=> ADP + dADP (R01547, EC 2.7.4.3). Catalysed by adenylate kinase: 18586310, 18588919, AMK2, ADK, 18600963, 18605075, 18605078, 18609710; adenylate kinase: AAK6.
- dAMP <=> Deoxyadenosine. dAMP + H2O <=> Deoxyadenosine + Orthophosphate (R02088, EC 3.1.3.5, 3.1.3.89). Catalysed by 5'/3'-nucleotidase: 18588375, 18596155, 18602978, 18602979; 5'-deoxynucleotidase: 18589064, 18610578.
- Sulfate <=> Adenylyl sulfate. Adenylyl sulfate + H2O <=> AMP + Sulfate (R00531, EC 3.6.2.1). Catalysed by sulfate adenylyltransferase (ADP) / adenylylsulfatase: HINT4.
- Sulfite <=> Sulfate. Sulfite + Oxygen + H2O <=> Sulfate + Hydrogen peroxide (R00533, EC 1.8.3.1). Catalysed by sulfite oxidase: SOX (18601002).
- S-Sulfanylglutathione <=> Sulfite. S-Sulfanylglutathione + Oxygen + H2O <=> Glutathione + Sulfite (R08678, EC 1.13.11.18). Catalysed by sulfur dioxygenase: 18594477, 18612233.
- L-Methionine <=> Methanethiol. L-Methionine + H2O <=> Methanethiol + Ammonia + 2-Oxobutanoate (R00654, EC 4.4.1.11). Catalysed by methionine-gamma-lyase: MGL (18605977).
- L-Methionine <=> 4-Methylthio-2-oxobutanoic acid. L-Methionine + Indolepyruvate <=> 4-Methylthio-2-oxobutanoic acid + L-Tryptophan (R12055, EC 2.6.1.-). Catalysed by aromatic aminotransferase: 18588940, 18595848.
- Phytyl diphosphate <=> Geranylgeranyl diphosphate. Geranylgeranyl diphosphate + 3 H+ + 3 NADPH <=> Phytyl diphosphate + 3 NADP+ (R02063, EC 1.3.1.83). Catalysed by geranylgeranyl diphosphate/geranylgeranyl-bacteriochlorophyllide a reductase: 18590126, 18604703.
- 1-(5'-Phosphoribosyl)-5-amino-4-imidazolecarboxamide <=> 5-Amino-4-imidazolecarboxyamide. 1-(5'-Phosphoribosyl)-5-amino-4-imidazolecarboxamide + Diphosphate <=> 5-Amino-4-imidazolecarboxyamide + 5-Phospho-alpha-D-ribose 1-diphosphate (R04378, EC 2.4.2.7). Catalysed by adenine phosphoribosyltransferase: 18587775, 18591993, 18595306, APT3.
- IMP <=> Hypoxanthine. IMP + Diphosphate <=> Hypoxanthine + 5-Phospho-alpha-D-ribose 1-diphosphate (R01132, EC 2.4.2.8). Catalysed by hypoxanthine phosphoribosyltransferase: HGPT.
- Dimethylallyl diphosphate <=> tRNA containing 6-isopentenyladenosine. Dimethylallyl diphosphate + tRNA adenine <=> Diphosphate + tRNA containing 6-isopentenyladenosine (R01122, EC 2.5.1.75). Catalysed by tRNA dimethylallyltransferase: IPT2 (18590382), IPT9 (18594138).
- Dimethylallyl diphosphate <=> Isopentenyladenosine-5'-triphosphate. Dimethylallyl diphosphate + ATP <=> Isopentenyladenosine-5'-triphosphate + Diphosphate (R08051, EC 2.5.1.112). Catalysed by adenylate dimethylallyltransferase (cytokinin synthase): 108660727, IPT5 (18602885), 18609229, 18609940, 18609941, 18609974, IPT3 (18613391).
- Isopentenyladenosine-5'-triphosphate <=> trans-Zeatin riboside triphosphate. Isopentenyladenosine-5'-triphosphate + [Reduced NADPH---hemoprotein reductase] + Oxygen <=> trans-Zeatin riboside triphosphate + [Oxidized NADPH---hemoprotein reductase] + H2O (R08053). Catalysed by cytokinin trans-hydroxylase: CYP735A1 (18602063).
- 3-Methyl-2-oxobutanoic acid <=> [Dihydrolipoyllysine-residue (2-methylpropanoyl)transferase] S-(2-methylpropanoyl)dihydrolipoyllysine. 3-Methyl-2-oxobutanoic acid + Enzyme N6-(lipoyl)lysine <=> [Dihydrolipoyllysine-residue (2-methylpropanoyl)transferase] S-(2-methylpropanoyl)dihydrolipoyllysine + CO2 (R01701, EC 1.2.4.4). Catalysed by 2-oxoisovalerate dehydrogenase E1 component subunit alpha: 18592465, 18592466, 18611885; 2-oxoisovalerate dehydrogenase E1 component subunit beta: 18589127.
- 2-Oxobutanoate <=> 2-(alpha-Hydroxypropyl)thiamine diphosphate. 2-Oxobutanoate + Thiamin diphosphate <=> 2-(alpha-Hydroxypropyl)thiamine diphosphate + CO2 (R10996, EC 1.2.4.4). Catalysed by 2-oxoisovalerate dehydrogenase E1 component subunit alpha: 18592465, 18592466, 18611885; 2-oxoisovalerate dehydrogenase E1 component subunit beta: 18589127.
- 2-(alpha-Hydroxypropyl)thiamine diphosphate <=> Enzyme N6-(S-propyldihydrolipoyl)lysine. 2-(alpha-Hydroxypropyl)thiamine diphosphate + Enzyme N6-(lipoyl)lysine <=> Enzyme N6-(S-propyldihydrolipoyl)lysine + Thiamin diphosphate (R10997, EC 1.2.4.4). Catalysed by 2-oxoisovalerate dehydrogenase E1 component subunit alpha: 18592465, 18592466, 18611885; 2-oxoisovalerate dehydrogenase E1 component subunit beta: 18589127.
- (S)-3-Methyl-2-oxopentanoic acid <=> [Dihydrolipoyllysine-residue (2-methylpropanoyl)transferase] S-(2-methylbutanoyl)dihydrolipoyllysine. (S)-3-Methyl-2-oxopentanoic acid + Enzyme N6-(lipoyl)lysine <=> [Dihydrolipoyllysine-residue (2-methylpropanoyl)transferase] S-(2-methylbutanoyl)dihydrolipoyllysine + CO2 (R04225, EC 1.2.4.4). Catalysed by 2-oxoisovalerate dehydrogenase E1 component subunit alpha: 18592465, 18592466, 18611885; 2-oxoisovalerate dehydrogenase E1 component subunit beta: 18589127.
- (S)-2-Methylbutanoyl-CoA <=> [Dihydrolipoyllysine-residue (2-methylpropanoyl)transferase] S-(2-methylbutanoyl)dihydrolipoyllysine. (S)-2-Methylbutanoyl-CoA + Enzyme N6-(dihydrolipoyl)lysine <=> CoA + [Dihydrolipoyllysine-residue (2-methylpropanoyl)transferase] S-(2-methylbutanoyl)dihydrolipoyllysine (R03174, EC 2.3.1.168). Catalysed by 2-oxoisovalerate dehydrogenase E2 component (dihydrolipoyl transacylase): BCE2.
- alpha-D-Glucose <=> D-Fructose (R00878, EC 5.3.1.5). Catalysed by xylose isomerase: 18587334.
- D-Fructose <=> D-Fructose 6-phosphate. ATP + D-Fructose <=> ADP + D-Fructose 6-phosphate (R00760, EC 2.7.1.1, 2.7.1.4). Catalysed by hexokinase: 18588505, HKL1, HXK3, 18596028, HKL3; fructokinase: 18592884, 18601894, 18602468, 18605461.
- D-Fructose 1-phosphate <=> Glycerone phosphate. D-Fructose 1-phosphate <=> Glycerone phosphate + D-Glyceraldehyde (R02568, EC 4.1.2.13). Catalysed by fructose-bisphosphate aldolase, class I: 18593221, 18598162, FBA1, PDE345, 18610808.
- alpha-D-Glucose <=> beta-D-Glucose (R01602, EC 5.1.3.3). Catalysed by aldose 1-epimerase: 18507261, 18601467, 18604334, 18604630, 18604634.
- beta-D-Glucose <=> beta-D-Glucose 6-phosphate. ATP + beta-D-Glucose <=> ADP + beta-D-Glucose 6-phosphate (R01600, EC 2.7.1.1). Catalysed by hexokinase: 18588505, HKL1, HXK3, 18596028, HKL3.
- CTP <=> CMP. CTP + H2O <=> CMP + Diphosphate (R00515, EC 3.6.1.9). Catalysed by ectonucleotide pyrophosphatase/phosphodiesterase family member 1/3: LOC18588408.
- CMP <=> Cytidine. CMP + H2O <=> Cytidine + Orthophosphate (R00511, EC 3.1.3.5, 3.1.3.91). Catalysed by 5'/3'-nucleotidase: 18588375, 18596155, 18602978, 18602979; 7-methylguanosine nucleotidase: 18586864.
- Cytidine <=> Uridine. Cytidine + H2O <=> Uridine + Ammonia (R01878, EC 3.5.4.5). Catalysed by cytidine deaminase: 18588414.
- Uridine <=> Uracil. Uridine + H2O <=> Uracil + D-Ribose (R01080, EC 3.2.2.3). Catalysed by uridine nucleosidase: URH2 (18597399), URH1 (18598203).
- Malonate <=> Malonyl-CoA. ATP + Malonate + CoA <=> AMP + Diphosphate + Malonyl-CoA (R12300, EC 6.2.1.76, 6.2.1.-). Catalysed by malonyl-CoA/methylmalonyl-CoA synthetase: AAE13.
- Uracil <=> Pseudouridine 5'-phosphate. Uracil + D-Ribose 5-phosphate <=> Pseudouridine 5'-phosphate + H2O (R01055, EC 4.2.1.70). Catalysed by pseudouridylate synthase: 18589933.
- CMP <=> Cytidine. ATP + Cytidine <=> ADP + CMP (R00513, EC 2.7.1.48). Catalysed by uridine kinase: LOC18593222 (18593222), LOC18600866 (18600866), LOC18600990 (18600990), LOC18604944 (18604944), LOC18605085 (18605085), LOC18610124 (18610124).
- CMP <=> Cytidine. UTP + Cytidine <=> UDP + CMP (R00516). Catalysed by uridine kinase: LOC18593222, LOC18600866, LOC18600990, LOC18604944, LOC18605085, LOC18610124.
- CMP <=> Cytidine. GTP + Cytidine <=> GDP + CMP (R00517, EC 2.7.1.48). Catalysed by uridine kinase: LOC18593222, LOC18600866, LOC18600990, LOC18604944, LOC18605085, LOC18610124.
- CMP <=> Cytidine. dATP + Cytidine <=> dADP + CMP (R01548). Catalysed by uridine kinase: LOC18593222, LOC18600866, LOC18600990, LOC18604944, LOC18605085, LOC18610124.
- CMP <=> Cytidine. dGTP + Cytidine <=> dGDP + CMP (R02091). Catalysed by uridine kinase: LOC18593222, LOC18600866, LOC18600990, LOC18604944, LOC18605085, LOC18610124.
- CMP <=> Cytidine. dCTP + Cytidine <=> dCDP + CMP (R02371). Catalysed by uridine kinase: LOC18593222, LOC18600866, LOC18600990, LOC18604944, LOC18605085, LOC18610124.
- CMP <=> Cytidine. dUTP + Cytidine <=> dUDP + CMP (R02372). Catalysed by uridine kinase: LOC18593222, LOC18600866, LOC18600990, LOC18604944, LOC18605085, LOC18610124.
- CTP <=> CDP. CTP + H2O <=> CDP + Orthophosphate (R00569, EC 3.6.1.5). Catalysed by apyrase: 18610398; apyrase: 18599959.
- CDP <=> CMP. ATP + CMP <=> ADP + CDP (R00512, EC 2.7.4.14). Catalysed by UMP-CMP kinase: 108660430, 18585718, 18586516.
- CDP <=> CMP. CDP + H2O <=> CMP + Orthophosphate (R00514, EC 3.6.1.5). Catalysed by apyrase: 18610398; apyrase: 18599959.
- dCTP <=> dCMP. dCTP + H2O <=> dCMP + Diphosphate (R01668, EC 3.6.1.12). Catalysed by dCTP diphosphatase: 18602584, 18603250, 18604767, 18612647.
- UTP <=> UDP. UTP + H2O <=> UDP + Orthophosphate (R00159, EC 3.6.1.5). Catalysed by apyrase: 18610398; apyrase: 18599959.
- dUDP <=> dUMP. ATP + dUMP <=> ADP + dUDP (R02098, EC 2.7.4.9). Catalysed by dTMP kinase: ZEU1.
- dUMP <=> dCMP. dCMP + H2O <=> dUMP + Ammonia (R01663, EC 3.5.4.12). Catalysed by dCMP deaminase: 18605106.
- Cadaverine <=> 5-Aminopentanal. Cadaverine + H2O + Oxygen <=> 5-Aminopentanal + Ammonia + Hydrogen peroxide (R06740, EC 1.4.3.21). Catalysed by primary-amine oxidase: LOC18602967 (18602967), LOC18602968 (18602968), LOC18602973 (18602973), LOC18602974 (18602974), LOC18603984 (18603984), LOC18606349 (18606349), LOC18606350 (18606350), LOC18609545 (18609545).
- L-Pipecolate <=> Delta1-Piperideine-2-carboxylate. L-Pipecolate + NAD+ <=> Delta1-Piperideine-2-carboxylate + NADH + H+ (R02201, EC 1.5.1.1). Catalysed by 1-piperideine-2-carboxylate/1-pyrroline-2-carboxylate reductase [NAD(P)H]: 18605644.
- (S)-2,3,4,5-Tetrahydropyridine-2-carboxylate <=> L-Pipecolate. L-Pipecolate + Oxygen <=> (S)-2,3,4,5-Tetrahydropyridine-2-carboxylate + Hydrogen peroxide (R02204, EC 1.5.3.7). Catalysed by sarcosine oxidase / L-pipecolate oxidase: LOC18587639.
- L-Serine <=> D-Serine (R00589, EC 5.1.1.18). Catalysed by serine racemase: SR (18606504).
- L-Serine <=> 5,10-Methylenetetrahydromethanopterin. L-Serine + 5,6,7,8-Tetrahydromethanopterin <=> 5,10-Methylenetetrahydromethanopterin + Glycine + H2O (R09099, EC 2.1.2.1). Catalysed by glycine hydroxymethyltransferase: SHM3, 18591852, 18592240, SHM4, 18607820, SHM1.
- Chitin <=> N-Acetyl-D-glucosamine. Chitin + H2O <=> N-Acetyl-D-glucosamine + Chitin (R01206, EC 3.2.1.14). Catalysed by chitinase: 108661360, 108661747, 108661963, 18587304, 18587307, 18587724, 18587884, 18587887, 18587892, 18587893, 18593973, 18602385, 18602388, 18602389, 18602390, 18602411, 18605686, 18605689, 18613743, 18614045, 18614046, 18614054; basic endochitinase B: 18607437, 18610673, 18610674.
- Chitin <=> Chitobiose. Chitin + H2O <=> Chitobiose + Chitin (R02334, EC 3.2.1.14). Catalysed by chitinase: 108661360, 108661747, 108661963, 18587304, 18587307, 18587724, 18587884, 18587887, 18587892, 18587893, 18593973, 18602385, 18602388, 18602389, 18602390, 18602411, 18605686, 18605689, 18613743, 18614045, 18614046, 18614054; basic endochitinase B: 18607437, 18610673, 18610674.
- Chitobiose <=> N-Acetyl-D-glucosamine. Chitobiose + H2O <=> 2 N-Acetyl-D-glucosamine (R00022, EC 3.2.1.52). Catalysed by hexosaminidase: HEXO1, HEXO3, HEXO2.
- Uroporphyrinogen I <=> Coproporphyrinogen I. Uroporphyrinogen I <=> Coproporphyrinogen I + 4 CO2 (R04972, EC 4.1.1.37). Catalysed by uroporphyrinogen decarboxylase: HEME2, HEME1.
- Protoporphyrin <=> Magnesium protoporphyrin. ATP + Protoporphyrin + Magnesium cation + H2O <=> ADP + Orthophosphate + Magnesium protoporphyrin + 2 H+ (R03877, EC 6.6.1.1). Catalysed by magnesium chelatase subunit H: GUN5 (18598928); magnesium chelatase subunit D: ALB1 (18589912); magnesium chelatase subunit I: CHLI1 (18596739).
- Magnesium protoporphyrin <=> Magnesium protoporphyrin monomethyl ester. S-Adenosyl-L-methionine + Magnesium protoporphyrin <=> S-Adenosyl-L-homocysteine + Magnesium protoporphyrin monomethyl ester (R04237, EC 2.1.1.11). Catalysed by magnesium-protoporphyrin O-methyltransferase: CHLM (18605199).
- Links NADPH + Magnesium protoporphyrin monomethyl ester and NADP+ + Divinylprotochlorophyllide. Magnesium protoporphyrin monomethyl ester + 3 NADPH + 3 H+ + 3 Oxygen <=> Divinylprotochlorophyllide + 3 NADP+ + 5 H2O (R10068, EC 1.14.13.81). Catalysed by magnesium-protoporphyrin IX monomethyl ester (oxidative) cyclase: CRD1 (18598690).
- Protochlorophyllide <=> Chlorophyllide. Chlorophyllide + NADP+ <=> Protochlorophyllide + NADPH + H+ (R03845, EC 1.3.1.33). Catalysed by protochlorophyllide reductase: 18593874, 18608682.
- Chlorophyllide <=> Chlorophyll a. Chlorophyll a + H2O <=> Chlorophyllide + Phytol (R05618, EC 3.1.1.14). Catalysed by chlorophyllase: CLH2 (18603049).
- Chlorophyllide <=> Chlorophyll a. Chlorophyllide + Phytyl diphosphate <=> Chlorophyll a + Diphosphate (R06284, EC 2.5.1.62). Catalysed by chlorophyll/bacteriochlorophyll a synthase: G4 (18597511).
- Chlorophyllide <=> 7(1)-Hydroxychlorophyllide a. Chlorophyllide + Oxygen + NADPH + H+ <=> 7(1)-Hydroxychlorophyllide a + H2O + NADP+ (R08203, EC 1.14.13.122). Catalysed by chlorophyllide a oxygenase: CH1 (18592342).
- 7(1)-Hydroxychlorophyllide a <=> Chlorophyllide b. 7(1)-Hydroxychlorophyllide a + Oxygen + NADPH + H+ <=> Chlorophyllide b + 2 H2O + NADP+ (R08204, EC 1.14.13.122). Catalysed by chlorophyllide a oxygenase: CH1.
- 7(1)-Hydroxychlorophyllide a <=> Chlorophyllide b. 7(1)-Hydroxychlorophyllide a + NAD+ <=> Chlorophyllide b + NADH + H+ (R08914, EC 1.1.1.294). Catalysed by chlorophyll(ide) b reductase: NOL (18586936), NYC1 (18588595).
- 7(1)-Hydroxychlorophyllide a <=> Chlorophyllide b. 7(1)-Hydroxychlorophyllide a + NADP+ <=> Chlorophyllide b + NADPH + H+ (R08915, EC 1.1.1.294). Catalysed by chlorophyll(ide) b reductase: NOL, NYC1.
- Divinylprotochlorophyllide <=> Protochlorophyllide. Divinylprotochlorophyllide + NADPH + H+ <=> Protochlorophyllide + NADP+ (R06896, EC 1.3.1.75). Catalysed by divinyl chlorophyllide a 8-vinyl-reductase: PCB2 (18603440).
- Heme <=> Heme O. Heme + H2O + trans,trans-Farnesyl diphosphate <=> Heme O + Diphosphate (R07411, EC 2.5.1.141). Catalysed by heme o synthase: COX10 (18602834).
- Heme O <=> Heme A. Heme O + H2O + 2 Acceptor <=> Heme A + 2 Reduced acceptor (R07412, EC 1.17.99.9). Catalysed by heme a synthase: COX15 (18593191).
- Heme <=> Biliverdin. Heme + 6 Reduced ferredoxin + 3 Oxygen + 6 H+ <=> Biliverdin + Fe2+ + CO + 6 Oxidized ferredoxin + 3 H2O (R11579, EC 1.14.15.20). Catalysed by heme oxygenase (biliverdin-producing, ferredoxin): TED4 (18588759).
- L-Proline <=> 1-Pyrroline-2-carboxylate. L-Proline + NAD+ <=> 1-Pyrroline-2-carboxylate + NADH + H+ (R01246, EC 1.5.1.1). Catalysed by 1-piperideine-2-carboxylate/1-pyrroline-2-carboxylate reductase [NAD(P)H]: 18605644.
- L-Proline <=> 1-Pyrroline-2-carboxylate. L-Proline + NADP+ <=> 1-Pyrroline-2-carboxylate + NADPH + H+ (R01249, EC 1.5.1.1). Catalysed by 1-piperideine-2-carboxylate/1-pyrroline-2-carboxylate reductase [NAD(P)H]: 18605644.
- L-Proline <=> Hydroxyproline. L-Proline + 2-Oxoglutarate + Oxygen <=> Hydroxyproline + Succinate + CO2 (R01252, EC 1.14.11.2). Catalysed by prolyl 4-hydroxylase: 18591618, 18601365, 18602505, 18603397, 18605585, 18608056, 18610705, 18611250, 18611251.
- Hydroxyproline <=> L-1-Pyrroline-3-hydroxy-5-carboxylate. Hydroxyproline + NAD+ <=> L-1-Pyrroline-3-hydroxy-5-carboxylate + NADH + H+ (R03291, EC 1.5.1.2). Catalysed by pyrroline-5-carboxylate reductase: P5CR.
- Hydroxyproline <=> L-1-Pyrroline-3-hydroxy-5-carboxylate. Hydroxyproline + NADP+ <=> L-1-Pyrroline-3-hydroxy-5-carboxylate + NADPH + H+ (R03293, EC 1.5.1.2). Catalysed by pyrroline-5-carboxylate reductase: P5CR.
- alpha-D-Ribose 1-phosphate <=> D-Ribose 5-phosphate (R01057, EC 5.4.2.2). Catalysed by phosphoglucomutase: PGM, LOC18609836.
- UMP <=> UTP. UTP + H2O <=> UMP + Diphosphate (R00662, EC 3.6.1.9). Catalysed by ectonucleotide pyrophosphatase/phosphodiesterase family member 1/3: LOC18588408.
- UMP <=> Uridine. UMP + H2O <=> Uridine + Orthophosphate (R00963, EC 3.1.3.5). Catalysed by 5'/3'-nucleotidase: 18588375, 18596155, 18602978, 18602979.
- UMP <=> Uracil. UMP + Diphosphate <=> Uracil + 5-Phospho-alpha-D-ribose 1-diphosphate (R00966, EC 2.4.2.9). Catalysed by uracil phosphoribosyltransferase: UPP (18597686).
- UMP <=> Uridine. UTP + Uridine <=> UDP + UMP (R00967). Catalysed by uridine kinase: LOC18593222, LOC18600866, LOC18600990, LOC18604944, LOC18605085, LOC18610124.
- UMP <=> Uridine. GTP + Uridine <=> GDP + UMP (R00968, EC 2.7.1.48). Catalysed by uridine kinase: LOC18593222, LOC18600866, LOC18600990, LOC18604944, LOC18605085, LOC18610124.
- UMP <=> Uridine. ITP + Uridine <=> IDP + UMP (R00970). Catalysed by uridine kinase: LOC18593222, LOC18600866, LOC18600990, LOC18604944, LOC18605085, LOC18610124.
- UMP <=> Uridine. dGTP + Uridine <=> dGDP + UMP (R01880). Catalysed by uridine kinase: LOC18593222, LOC18600866, LOC18600990, LOC18604944, LOC18605085, LOC18610124.
- UMP <=> Uridine. dTTP + Uridine <=> dTDP + UMP (R02097). Catalysed by uridine kinase: LOC18593222, LOC18600866, LOC18600990, LOC18604944, LOC18605085, LOC18610124.
- UMP <=> Uridine. dCTP + Uridine <=> dCDP + UMP (R02327). Catalysed by uridine kinase: LOC18593222, LOC18600866, LOC18600990, LOC18604944, LOC18605085, LOC18610124.
